One subsystem of Bacteroides thetaiotaomicron 7330 (maitevs/proyecto_redes), a genome-scale metabolic model of Bacteroides thetaiotaomicron: 20 reactions and 25 genes.
The model file names no subsystems; reactions are grouped by the subsystem or pathway that their identifiers have in BiGG, VMH, KEGG or MetaCyc, so a group may be only a fragment of its pathway.

reaction | equation | compartment | EC | gene rule | PMID
GAR transformylase-T | ATP-energy + Formate + N1-(5-Phospho-D-ribosyl)glycinamide -> ADP + N2-Formyl-N1-(5-phospho-D-ribosyl)glycinamide + Proton + Hydrogenphosphate | cytosol | 2.1.2, 2.1.2.- | Bacteroides_thetaiotaomicron_7330__.RAST.CDS.2399 | -
Phosphoribosylformylglycinamidine Synthase | Water + ATP-energy + L-glutamine + N2-Formyl-N1-(5-phospho-D-ribosyl)glycinamide -> 2 Proton + ADP + Hydrogenphosphate + L-glutamate + 2-(Formamido)-N1-(5-phospho-D-ribosyl)acetamidine | cytosol | 6.3.5.3 | Bacteroides_thetaiotaomicron_7330__.RAST.CDS.1314 and Bacteroides_thetaiotaomicron_7330__.RAST.CDS.1314 and unknown gene | -
Phosphoribosylaminoimidazole synthase | ATP-energy + 2-(Formamido)-N1-(5-phospho-D-ribosyl)acetamidine -> ADP + Hydrogenphosphate + 5-amino-1-(5-phospho-D-ribosyl)imidazole | cytosol | 6.3.3.1 | Bacteroides_thetaiotaomicron_7330__.RAST.CDS.4013 | -
Adenylosuccinate Synthase | L-aspartate + GTP + IMP -> N6-(1,2-Dicarboxyethyl)-AMP + GDP + 2 Proton + Hydrogenphosphate | cytosol | 6.3.4.4 | Bacteroides_thetaiotaomicron_7330__.RAST.CDS.1193 | -
Adenylsuccinate lyase | N6-(1,2-Dicarboxyethyl)-AMP <-> AMP + Fumarate | cytosol | 4.3.2.2 | Bacteroides_thetaiotaomicron_7330__.RAST.CDS.464 | -
Adenylosuccinate lyase | (S)-2-[5-Amino-1-(5-phospho-D-ribosyl)imidazole-4-carboxamido]succinate <-> 5-Amino-1-(5-Phospho-D-ribosyl)imidazole-4-carboxamide + Fumarate | cytosol | 4.3.2.2 | Bacteroides_thetaiotaomicron_7330__.RAST.CDS.464 | -
Phosphoribosylaminoimidazolecarboxamide Formyltransferase | 10-Formyltetrahydrofolate + 5-Amino-1-(5-Phospho-D-ribosyl)imidazole-4-carboxamide <-> 5-Formamido-1-(5-phospho-D-ribosyl)imidazole-4-carboxamide + 5,6,7,8-Tetrahydrofolate | cytosol | 2.1.2.3 | (Bacteroides_thetaiotaomicron_7330__.RAST.CDS.4611 or Bacteroides_thetaiotaomicron_7330__.RAST.CDS.2085) and (Bacteroides_thetaiotaomicron_7330__.RAST.CDS.4611 or Bacteroides_thetaiotaomicron_7330__.RAST.CDS.2085) | -
IMP Cyclohydrolase | Water + IMP <-> 5-Formamido-1-(5-phospho-D-ribosyl)imidazole-4-carboxamide | cytosol | 2.1.2.3, 3.5.4.10 | (Bacteroides_thetaiotaomicron_7330__.RAST.CDS.4611 or Bacteroides_thetaiotaomicron_7330__.RAST.CDS.2085) and (Bacteroides_thetaiotaomicron_7330__.RAST.CDS.2085 or Bacteroides_thetaiotaomicron_7330__.RAST.CDS.4611) | -
Aspartate carbamoyltransferase | L-aspartate + Carbamoyl phosphate -> N-Carbamoyl-L-aspartate + Proton + Hydrogenphosphate | cytosol | 2.1.3.2 | Bacteroides_thetaiotaomicron_7330__.RAST.CDS.2440 or Bacteroides_thetaiotaomicron_7330__.RAST.CDS.2439 | -
Dihydroorotase | (S)-dihydroorotate + Water <-> N-Carbamoyl-L-aspartate + Proton | cytosol | 3.5.2.3 | Bacteroides_thetaiotaomicron_7330__.RAST.CDS.3219 | -
CTP Synthase (Glutamine) | ATP-energy + L-glutamine + Water + UTP -> ADP + CTP + L-glutamate + 2 Proton + Hydrogenphosphate | cytosol | 6.3.4.2 | Bacteroides_thetaiotaomicron_7330__.RAST.CDS.2169 | -
Dihydoorotic acid dehydrogenase (quinone8) | (S)-dihydroorotate + Ubiquinone-8 -> Orotate + Ubiquinol-8 | cytosol | - | (Bacteroides_thetaiotaomicron_7330__.RAST.CDS.2603 and Bacteroides_thetaiotaomicron_7330__.RAST.CDS.2602) or Bacteroides_thetaiotaomicron_7330__.RAST.CDS.2701 | -
Dihydroorotic acid (menaquinone-8) | (S)-dihydroorotate + Menaquinone 8 -> Menaquinol 8 + Orotate | cytosol | - | (Bacteroides_thetaiotaomicron_7330__.RAST.CDS.2602 and Bacteroides_thetaiotaomicron_7330__.RAST.CDS.2603) or Bacteroides_thetaiotaomicron_7330__.RAST.CDS.2701 | -
IMP Dehydrogenase | Water + IMP + Nicotinamide adenine dinucleotide -> Proton + Nicotinamide adenine dinucleotide - reduced + Xanthosine 5-phosphate | cytosol | 1.1.1.205 | Bacteroides_thetaiotaomicron_7330__.RAST.CDS.435 | -
GMP Synthase | ATP-energy + L-glutamine + Water + Xanthosine 5-phosphate -> AMP + L-glutamate + GMP + 2 Proton + Diphosphate | cytosol | 6.3.5.2 | - | -
Guanylate kinase (GMPdATP) | DATP + GMP <-> DADP + GDP | cytosol | 2.7.4.8 | Bacteroides_thetaiotaomicron_7330__.RAST.CDS.1057 | -
Orotidine-5'-Phosphate Decarboxylase | Proton + Orotidine 5-phosphate -> Carbon dioxide + UMP | cytosol | 4.1.1.23 | Bacteroides_thetaiotaomicron_7330__.RAST.CDS.4015 | -
Pseudouridylate synthase | Alpha-D-ribose 5-phosphate + Uracil <-> Water + Pseudouridine 5-phosphate | cytosol | - | (Bacteroides_thetaiotaomicron_7330__.RAST.CDS.3983 and Bacteroides_thetaiotaomicron_7330__.RAST.CDS.5244) or (Bacteroides_thetaiotaomicron_7330__.RAST.CDS.465 and unknown gene and Bacteroides_thetaiotaomicron_7330__.RAST.CDS.4718 and Bacteroides_thetaiotaomicron_7330__.RAST.CDS.3691 and unknown genes | -
Glutamine Phosphoribosyldiphosphate Amidotransferase | L-glutamine + Water + 5-Phospho-alpha-D-ribose 1-diphosphate -> L-glutamate + Diphosphate + 5-Phospho-beta-D-ribosylamine | cytosol | 2.4.2.14 | Bacteroides_thetaiotaomicron_7330__.RAST.CDS.2124 or Bacteroides_thetaiotaomicron_7330__.RAST.CDS.3495 | -
Phosphoribosylaminoimidazolesuccinocarboxamide synthase | 5-amino-1-(5-phospho-D-ribosyl)imidazole-4-carboxylate + L-aspartate + ATP-energy -> (S)-2-[5-Amino-1-(5-phospho-D-ribosyl)imidazole-4-carboxamido]succinate + ADP + Proton + Hydrogenphosphate | cytosol | 6.3.2.6 | Bacteroides_thetaiotaomicron_7330__.RAST.CDS.4006 | -

Genes: Bacteroides_thetaiotaomicron_7330__.RAST.CDS.2399, Bacteroides_thetaiotaomicron_7330__.RAST.CDS.464, Bacteroides_thetaiotaomicron_7330__.RAST.CDS.1193, Bacteroides_thetaiotaomicron_7330__.RAST.CDS.2440, Bacteroides_thetaiotaomicron_7330__.RAST.CDS.2439, Bacteroides_thetaiotaomicron_7330__.RAST.CDS.2169, Bacteroides_thetaiotaomicron_7330__.RAST.CDS.2603, Bacteroides_thetaiotaomicron_7330__.RAST.CDS.2602, Bacteroides_thetaiotaomicron_7330__.RAST.CDS.2701, Bacteroides_thetaiotaomicron_7330__.RAST.CDS.3219, Bacteroides_thetaiotaomicron_7330__.RAST.CDS.1057, Bacteroides_thetaiotaomicron_7330__.RAST.CDS.435, Bacteroides_thetaiotaomicron_7330__.RAST.CDS.4015, Bacteroides_thetaiotaomicron_7330__.RAST.CDS.3983, Bacteroides_thetaiotaomicron_7330__.RAST.CDS.5244, Bacteroides_thetaiotaomicron_7330__.RAST.CDS.465, Bacteroides_thetaiotaomicron_7330__.RAST.CDS.4718, Bacteroides_thetaiotaomicron_7330__.RAST.CDS.3691, Bacteroides_thetaiotaomicron_7330__.RAST.CDS.4611, Bacteroides_thetaiotaomicron_7330__.RAST.CDS.2085, Bacteroides_thetaiotaomicron_7330__.RAST.CDS.2124, Bacteroides_thetaiotaomicron_7330__.RAST.CDS.3495, Bacteroides_thetaiotaomicron_7330__.RAST.CDS.4013, Bacteroides_thetaiotaomicron_7330__.RAST.CDS.4006, Bacteroides_thetaiotaomicron_7330__.RAST.CDS.1314

Subsystem: Purine and Pyrimidine Biosynthesis